AGORA2 Campylobacter jejuni jejuni M1: Peptide metabolism
Organism: Campylobacter jejuni jejuni M1
18 reactions and 4 genes.

1. Hydrolysis of L-alanyl-L-aspartate, EC 3.4.11.23
   L-alanyl-L-aspartate + H2O <=> L-alanine + L-aspartate  (cytosol)
   Genes: (645464.7.peg.942 or 645464.7.peg.941) or 645464.7.peg.1576 or 645464.7.peg.887

2. Hydrolysis of L-alanyl-L-glutamine, EC 3.4.11.23
   L-alanyl-L-glutamine + H2O <=> L-alanine + L-glutamine  (cytosol)
   Genes: (645464.7.peg.942 or 645464.7.peg.941) or 645464.7.peg.1576 or 645464.7.peg.887

3. Hydrolysis of L-alanyl-L-glutamate, EC 3.4.11.23
   L-alanyl-L-glutamate + H2O <=> L-alanine + L-glutamate  (cytosol)
   Genes: (645464.7.peg.942 or 645464.7.peg.941) or 645464.7.peg.1576 or 645464.7.peg.887

4. Hydrolysis of L-alanylglycine, EC 3.4.11.23
   L-alanylglycine + H2O <=> L-alanine + Glycine  (cytosol)
   Genes: (645464.7.peg.942 or 645464.7.peg.941) or 645464.7.peg.1576 or 645464.7.peg.887

5. Hydrolysis of L-alanyl-L-histidine, EC 3.4.11.23
   L-alanyl-L-histidine + H2O <=> L-alanine + L-histidine  (cytosol)
   Genes: (645464.7.peg.942 or 645464.7.peg.941) or 645464.7.peg.1576 or 645464.7.peg.887

6. Hydrolysis of L-alanyl-L-leucine, EC 3.4.11.23
   L-alanyl-L-leucine + H2O <=> L-alanine + L-leucine  (cytosol)
   Genes: (645464.7.peg.942 or 645464.7.peg.941) or 645464.7.peg.1576 or 645464.7.peg.887

7. Hydrolysis of L-alanyl-L-threonine, EC 3.4.11.23
   L-alanyl-L-threonine + H2O <=> L-alanine + L-threonine  (cytosol)
   Genes: (645464.7.peg.942 or 645464.7.peg.941) or 645464.7.peg.1576 or 645464.7.peg.887

8. Hydrolysis of L-methionyl-L-alanine, EC 3.4.11.23
   H2O + L-methionyl-L-alanine <=> L-alanine + L-methionine  (cytosol)
   Genes: 645464.7.peg.1576 or 645464.7.peg.887 or (645464.7.peg.942 or 645464.7.peg.941)

9. Hydrolysis of Glycyl-L-methionine, EC 3.4.11.23
   Glycyl-L-methionine + H2O <=> Glycine + L-methionine  (cytosol)
   Genes: (645464.7.peg.942 or 645464.7.peg.941) or 645464.7.peg.1576 or 645464.7.peg.887

10. Hydrolysis of Glycyl-L-asparagine, EC 3.4.11.23
   Glycyl-L-asparagine + H2O <=> L-asparagine + Glycine  (cytosol)
   Genes: (645464.7.peg.942 or 645464.7.peg.941) or 645464.7.peg.1576 or 645464.7.peg.887

11. Hydrolysis of Glycyl-L-aspartate, EC 3.4.11.23
   Glycyl-L-aspartate + H2O <=> L-aspartate + Glycine  (cytosol)
   Genes: (645464.7.peg.942 or 645464.7.peg.941) or 645464.7.peg.1576 or 645464.7.peg.887

12. Hydrolysis of Glycyl-L-glutamine, EC 3.4.11.23
   Glycyl-L-glutamine + H2O <=> L-glutamine + Glycine  (cytosol)
   Genes: (645464.7.peg.942 or 645464.7.peg.941) or 645464.7.peg.1576 or 645464.7.peg.887

13. Hydrolysis of Glycyl-L-glutamate, EC 3.4.11.23
   Glycyl-L-glutamate + H2O <=> L-glutamate + Glycine  (cytosol)
   Genes: (645464.7.peg.942 or 645464.7.peg.941) or 645464.7.peg.1576 or 645464.7.peg.887

14. Hydrolysis of Glycylleucine, EC 3.4.11.2
   Glycylleucine + H2O <=> Glycine + L-leucine  (cytosol)
   Genes: (645464.7.peg.942 or 645464.7.peg.941) or 645464.7.peg.1576 or 645464.7.peg.887

15. Hydrolysis of Glycylphenylalanine, EC 3.4.11.2
   Glycylphenylalanine + H2O <=> Glycine + L-phenylalanine  (cytosol)
   Genes: (645464.7.peg.942 or 645464.7.peg.941) or 645464.7.peg.1576 or 645464.7.peg.887

16. Hydrolysis of Prolylglycine, EC 3.4.13.18
   Glycylproline + H2O <=> Glycine + L-proline  (cytosol)
   Genes: (645464.7.peg.942 or 645464.7.peg.941) or 645464.7.peg.1576 or 645464.7.peg.887

17. Hydrolysis of Glycyl-L-tyrosine, EC 3.4.11.23
   Glycyl-L-tyrosine + H2O <=> Glycine + L-tyrosine  (cytosol)
   Genes: (645464.7.peg.942 or 645464.7.peg.941) or 645464.7.peg.1576 or 645464.7.peg.887

18. Gly-Cys aminopeptidase
   Gly-Cys + H2O => L-cysteine + Glycine  (cytosol)
   Genes: (645464.7.peg.942 or 645464.7.peg.941) or 645464.7.peg.1576 or 645464.7.peg.887

Genes: 645464.7.peg.942, 645464.7.peg.941, 645464.7.peg.1576, 645464.7.peg.887